# Cardiolipin Biosynthesis CL(a-13:0/a-13:0/i-12:0/i-22:0) (SMP0043767, PW044671)

Organism: Homo sapiens
Category: Metabolite Pathway / Disease

## Reactions
1. NADH + Dihydroxyacetone phosphate + Hydrogen Ion => NAD + Glycerol 3-phosphate; enzyme: Glycerol-3-phosphate dehydrogenase [NAD(+)], cytoplasmic (GPD1)
2. Anteisotridecanoyl-CoA + Glycerol 3-phosphate => Coenzyme A + LPA(a-13:0/0:0); enzyme: Glycerol-3-phosphate acyltransferase 1, mitochondrial (GPAM)
3. Anteisotridecanoyl-CoA + LPA(a-13:0/0:0) => Coenzyme A + PA(a-13:0/a-13:0); enzyme: 1-acyl-sn-glycerol-3-phosphate acyltransferase epsilon (AGPAT5)
4. Cytidine triphosphate + PA(a-13:0/a-13:0) => CDP-DG(a-13:0/a-13:0) + Pyrophosphate; enzyme: Phosphatidate cytidylyltransferase 2 (CDS2); EC 2.7.7.41
5. CDP-DG(a-13:0/a-13:0) + Glycerol 3-phosphate => Cytidine monophosphate + PGP(a-13:0/a-13:0); enzyme: CDP-diacylglycerol--glycerol-3-phosphate 3-phosphatidyltransferase, mitochondrial (PGS1); EC 2.7.8.5
6. Water + PGP(a-13:0/a-13:0) => Phosphate + PG(a-13:0/a-13:0); enzyme: Phosphatidylglycerophosphatase and protein-tyrosine phosphatase 1 (PTPMT1)
7. CDP-DG(i-12:0/i-22:0) + PG(a-13:0/a-13:0) => Cytidine monophosphate + CL(a-13:0/a-13:0/i-12:0/i-22:0); enzyme: Cardiolipin synthase (CRLS1)

## Linked pathways
Glycolysis via Dihydroxyacetone phosphate

## Proteins
Phosphatidate cytidylyltransferase 2 (CDS2, O95674); Cardiolipin synthase (CRLS1, Q9UJA2); CDP-diacylglycerol--glycerol-3-phosphate 3-phosphatidyltransferase, mitochondrial (PGS1, Q32NB8); Glycerol-3-phosphate acyltransferase 1, mitochondrial (GPAM, Q9HCL2); Glycerol-3-phosphate dehydrogenase [NAD(+)], cytoplasmic (GPD1, P21695); Phosphatidylglycerophosphatase and protein-tyrosine phosphatase 1 (PTPMT1, Q8WUK0); 1-acyl-sn-glycerol-3-phosphate acyltransferase epsilon (AGPAT5, Q9NUQ2)

## Metabolites
Anteisotridecanoyl-CoA; CDP-DG(a-13:0/a-13:0); CDP-DG(i-12:0/i-22:0); CL(a-13:0/a-13:0/i-12:0/i-22:0); Coenzyme A; Cytidine monophosphate; Cytidine triphosphate; Dihydroxyacetone phosphate; Glycerol 3-phosphate; Hydrogen Ion; LPA(a-13:0/0:0); NAD; NADH; PA(a-13:0/a-13:0); PG(a-13:0/a-13:0); PGP(a-13:0/a-13:0); Phosphate; Pyrophosphate; Water

## Summary
Cardiolipin (CL) is an important component of the inner mitochondrial membrane where it constitutes about 20% of the total lipid composition. It is essential for the optimal function of numerous enzymes that are involved in mitochondrial energy metabolism. (Wikipedia) Cardiolipin biosynthesis occurs mainly in the mitochondria, but there also exists an alternative synthesis route for CDP-diacylglycerol that takes place in the endoplasmic reticulum. This second route may supplement this pathway. All membrane-localized enzymes are coloured dark green in the image. First, dihydroxyacetone phosphate (or glycerone phosphate) from glycolysis is used by the cytosolic enzyme glycerol-3-phosphate dehydrogenase [NAD(+)] to synthesize sn-glycerol 3-phosphate. Second, the mitochondrial outer membrane enzyme glycerol-3-phosphate acyltransferase esterifies an acyl-group to the sn-1 position of sn-glycerol 3-phosphate to form 1-acyl-sn-glycerol 3-phosphate (lysophosphatidic acid or LPA). Third, the enzyme 1-acyl-sn-glycerol-3-phosphate acyltransferase converts LPA into phosphatidic acid (PA or 1,2-diacyl-sn-glycerol 3-phosphate) by esterifying an acyl-group to the sn-2 position of the glycerol backbone. PA is then transferred to the inner mitochondrial membrane to continue cardiolipin synthesis. Fourth, magnesium-dependent phosphatidate cytidylyltransferase catalyzes the conversion of PA into CDP-diacylglycerol. Fifth, CDP-diacylglycerol--glycerol-3-phosphate 3-phosphatidyltransferase synthesizes phosphatidylglycerophosphate (PGP). Sixth, phosphatidylglycerophosphatase and protein-tyrosine phosphatase dephosphorylates PGP to form phosphatidylglycerol (PG). Last, cardiolipin synthase catalyzes the synthesis of cardiolipin by transferring a phosphatidyl group from a second CDP-diacylglycerol to PG. It requires a divalent metal cation cofactor. Newly synthesized cardiolipins undergo remodeling, a process carried out by the enzyme tafazzin. A mutated tafazzin gene disrupts this post-synthetic remodeling and causes Barth syndrome (BTHS), an X-linked human disease (PMID: 16973164). BTHS patients seem to lack acyl specificity and consequently, many potential cardiolipin species can exist (PMID: 16226238).

## References
PMID 16678169, PMID 21173190, PMID 22409430, PMID 18238778, PMID 16460752, PMID 24549054, PMID 7772607, PMID 14702039, PMID 17974005